Pentose and glucuronate interconversions in Saccharomyces cerevisiae S288C
Subsystem of Model Exported from COBRA Toolbox (hongzhonglu/yeast_GEM_multi_omics_analysis), a genome-scale metabolic model of Saccharomyces cerevisiae S288C. It holds 3 reactions.

- L-arabinitol + NAD => H+ + NADH + L-xylulose in the cytoplasm. L-arabinitol:NAD+ 4-oxidoreductase (L-xylulose-forming), no gene assigned.
- H+ + NADPH + L-xylulose <=> NADP(+) + xylitol in the cytoplasm. Xylitol:NADP+ 4-oxidoreductase (L-xylulose-forming), no gene assigned.
- NAD + D-arabinitol => D-xylulose + H+ + NADH in the cytoplasm. D-arabinitol:NAT 4-oxidoreductase, no gene assigned.